1496.5705.PATRIC.KEGGprot.bhi (csbl/cdifficile_diet_interactions): Pentose and glucuronate interconversions
Organism: an organism or community that the file does not name
8 reactions and 16 genes.
The model file names no subsystems; reactions are grouped by the subsystem or pathway that their identifiers have in BiGG, VMH, KEGG or MetaCyc, so a group may be only a fragment of its pathway.
Gene identifiers with a prefix, such as cdf:CD630_22780, appear to be sequence matches in KEGG and can belong to other species.

- L-ribulose-5-phosphate <-> D-Xylulose5-phosphate in the cytosol. L-ribulose-5-phosphate 4-epimerase (EC 5.1.3.4), encoded by cdf:CD630_22780.
- ATP + D-Lyxulose <-> ADP + H+ + D-Xylulose5-phosphate in the cytosol. Xylulokinase (EC 2.7.1.17), encoded by cdf:CD630_30650.
- 2-Dehydro-3-deoxy-D-xylonate <-> Glycolaldehyde + Pyruvate in the cytosol. 2-Dehydro-3-Deoxy-D-Pentonate Glycolaldehyde-Lyase (Pyruvate-Forming) (EC 4.1.2.28), encoded by cdf:CD630_30000 or lrs:PX52LOC_00995.
- 2,5-Dioxopentanoate + H2O + NADP <-> NADPH + 2-Oxoglutarate + 2 H+ in the cytosol. 2,5-dioxopentanoate:NADP+ 5-oxidoreductase (EC 1.2.1.26, 1.2.1.3), encoded by cdc:CD196_2070.
- alpha-D-Xylose <-> D-Lyxulose in the cytosol. D-xylose aldose-ketose-isomerase (EC 5.3.1.5), encoded by cdf:CD630_30640.
- Xylitol + NAD <-> NADH + H+ + D-Lyxulose in the cytosol. 2,3-cis-polyol(DPN) dehydrogenase (C3-5) (EC 1.1.1.9), encoded by cdf:CD630_23240 or cdf:CD630_04900 or cdc:CD196_2134 or cdf:CD630_23230.
- D-Altronate -> 2-keto-3-deoxygluconate + H2O in the cytosol. D-Altronate Hydro-Lyase (2-Dehydro-3-Deoxy-D-Gluconate-Forming) (EC 4.2.1.7), encoded by cdf:CD630_28720 or cdf:CD630_28710 or cdf:CD630_30020 or cdf:CD630_30030.
- UTP + Glucose-1-phosphate <-> PPi + UDP-glucose in the cytosol. GALU (EC 2.7.7.9), encoded by cdf:CD630_34880 or cdf:CD630_27150.

Genes: cdf:CD630_22780, cdf:CD630_30000, lrs:PX52LOC_00995, cdc:CD196_2070, cdf:CD630_30640, cdf:CD630_23240, cdf:CD630_04900, cdc:CD196_2134, cdf:CD630_23230, cdf:CD630_28720, cdf:CD630_28710, cdf:CD630_30020, cdf:CD630_30030, cdf:CD630_30650, cdf:CD630_34880, cdf:CD630_27150